Reactions with no subsystem in Salmonella enterica subsp. enterica serovar Typhi str. Ty21a (part 6 of 6)
Subsystem of Path2Models BMID000000142833, a genome-scale metabolic model of Salmonella enterica subsp. enterica serovar Typhi str. Ty21a. It holds 876 reactions and 525 genes.

- 4 H2O + 2 a peptidoglycan dimer (mycobacteria) ⇌ H(+) + a peptidoglycan with L,D cross-links (mycobacteria) + 4 D-alanine zwitterion + ‚âà√¨‚àö¬¢, mono-trans,octa-cis-decaprenyl diphosphate in the intracellular. MNXR21181_i, no gene assigned.
- H2O + L-alanyl-gamma-D-glutamyl-meso-diaminopimelate-D-alanine ⇌ L-alanyl-gamma-D-glutamyl-meso-diaminopimelate + D-alanine zwitterion in the intracellular. MNXR26737_i (EC 3.4.17.13), encoded by MetaCyc_GH9O_1417_MONOMER.
- L-alanyl-D-glutamate + meso-2,6-diaminopimelic acid dizwitterion ⇌ L-alanyl-gamma-D-glutamyl-meso-diaminopimelate + H2O in the intracellular. MNXR26670_i, encoded by MetaCyc_GH9O_1576_MONOMER.
- H(+) + a peptidoglycan dimer (meso-diaminopimelate containing) + Undecaprenyl diphosphate ⇌ 2 N-acetylmuramoyl-L-alanyl-D-glutamyl-meso-2,6-diaminopimelyl-D-alanyl-D-alanine-diphosphoundecaprenyl-N-acetylglucosamine in the intracellular. MNXR63920_i (EC 2.4.1.129), encoded by MetaCyc_GH9O_4134_MONOMER.
- undecaprenyldiphosphonato-N-acetyl-(N-acetylglucosaminyl)muramoyl-L-alanyl-gamma-D-glutamyl-L-lysyl-D-alanyl-D-alanine + peptidoglycan ⇌ peptidoglycan + Undecaprenyl diphosphate in the intracellular. MNXR61525_i (EC 2.4.1.129), encoded by MetaCyc_GH9O_4335_MONOMER.
- H(+) + CoA + succinate(2-) + GTP ⇌ GDP(2-) + phosphate + succinyl-CoA in the intracellular. MNXR64188_i (EC 6.2.1.4), encoded by MetaCyc_GH9O_2790_MONOMER or MetaCyc_GH9O_2791_MONOMER.
- CoA + O-succinyl-L-homoserinate(1-) ⇌ L-homoserine zwitterion + succinyl-CoA in the intracellular. MNXR61980_i (EC 2.3.1.46), encoded by MetaCyc_GH9O_5164_MONOMER.
- H(+) + N(2)-succinyl-L-ornithinate(1-) + CoA ⇌ L-ornithinium(1+) + succinyl-CoA in the intracellular. MNXR63343_i (EC 2.3.1.109), encoded by MetaCyc_GH9O_2036_MONOMER.
- H(+) + CoA + N(2)-(3-carboxylatopropionyl)-L-arginine(1-) ⇌ L-argininium(1+) + succinyl-CoA in the intracellular. MNXR61879_i (EC 2.3.1.109), encoded by MetaCyc_GH9O_2036_MONOMER.
- H2O + (S)-2,3,4,5-tetrahydrodipicolinate(2-) + succinyl-CoA ⇌ CoA + L-2-succinylamino-6-oxoheptanedioate(3-) in the intracellular. MNXR64196_i (EC 2.3.1.117), encoded by MetaCyc_GH9O_271_MONOMER.
- H(+) + guanosine 3',5'-bis(diphosphate) + AMP ⇌ ATP + GDP(2-) in the intracellular. MNXR55552_i (EC 2.7.6.5), encoded by MetaCyc_GH9O_3668_MONOMER or MetaCyc_GH9O_4632_MONOMER.
- H2O + dGDP + an oxidized NrdH glutaredoxin-like protein ⇌ GDP(2-) + a reduced NrdH glutaredoxin-like protein in the intracellular. MNXR63988_i (EC 1.17.4.-), no gene assigned.
- H2O + dADP + an oxidized NrdH glutaredoxin-like protein ⇌ ADP + a reduced NrdH glutaredoxin-like protein in the intracellular. MNXR63987_i (EC 1.17.4.-), no gene assigned.
- CDP + an oxidized NrdH glutaredoxin-like protein ⇌ H2O + dCDP + a reduced NrdH glutaredoxin-like protein in the intracellular. MNXR62119_i (EC 1.17.4.-), no gene assigned.
- UDP + a reduced NrdH glutaredoxin-like protein ⇌ H2O + dUDP + an oxidized NrdH glutaredoxin-like protein in the intracellular. MNXR63986_i (EC 1.17.4.-), no gene assigned.
- H(+) + CoA + itaconate(2-) + GTP ⇌ itaconyl-CoA(5-) + GDP(2-) + phosphate in the intracellular. Itaconate:CoA ligase (GDP-forming) (EC 6.2.1.4), encoded by MetaCyc_GH9O_2790_MONOMER or MetaCyc_GH9O_2791_MONOMER.
- keto-D-fructuronate ⇌ D-glucuronate in the intracellular. MNXR61965_i (EC 5.3.1.12), encoded by MetaCyc_GH9O_3907_MONOMER.
- 2 a biotinylated [BCCP monomer] ⇌ a biotinylated [BCCP dimer] in the intracellular. MNXR22800_i, no gene assigned.
- H(+) + ascorbate + L-dehydroascorbate ⇌ 2 Ascorbate radical in the intracellular. MNXR57496_i (EC 1.11.1.11), no gene assigned.
- 2 H2O + 2 Ascorbate radical ⇌ 2 H(+) + 2 ascorbate + hydrogen peroxide in the intracellular. MNXR56782_i (EC 1.11.1.11), no gene assigned.
- H(+) + 2 ascorbate + hydrogen peroxide ⇌ ascorbate + 2 H2O + L-dehydroascorbate in the intracellular. MNXR22154_i (EC 1.11.1.11), no gene assigned.
- H(+) + H2O + L-dehydroascorbate ⇌ dehydroascorbate (bicyclic form) in the intracellular. MNXR22392_i, no gene assigned.
- 3 H(+) + cyclic-2,3-O-oxalyl-L-threonate ⇌ dehydroascorbate (bicyclic form) in the intracellular. MNXR22397_i, no gene assigned.
- 3 H(+) + L-threonate + oxalate(2-) ⇌ hydrogen peroxide + dehydroascorbate (bicyclic form) in the intracellular. MNXR22393_i, no gene assigned.
- H(+) + 2,3-diketogulonate ⇌ dehydroascorbate (bicyclic form) in the intracellular. MNXR22391_i, no gene assigned.
- adenine + 2'-(5''-triphosphoribosyl)-3'-dephospho-CoA ⇌ ATP + 3'-dephospho-CoA(2-) in the intracellular. ATP:3'-dephospho-CoA 5-triphosphoribosyltransferase (EC 2.7.8.25), encoded by MetaCyc_GH9O_2934_MONOMER.
- uracil + an AP(apurinic or apyrimidinic) site created by glycosylic bond cleavage ⇌ a DNA with uracil in the intracellular. MNXR24137_i (EC 3.2.2.27), encoded by MetaCyc_GH9O_327_MONOMER.
- H2O + UDP-sugar ⇌ 2 H(+) + alpha-D-hexose 1-phosphate(2-) + UMP(2-) in the intracellular. MNXR64216_i (EC 3.6.1.45), encoded by MetaCyc_GH9O_3066_MONOMER.
- a 3'-terminal unsaturated sugar + a 5'-phosphopolynucleotide ⇌ a DNA containing abasic site in the intracellular. MNXR20028_i (EC 4.2.99.18), encoded by MetaCyc_GH9O_1864_MONOMER.
- a DNA containing pyrimidine dimer + H2O ⇌ a DNA containing abasic site in the intracellular. MNXR61737_i (EC 3.2.2.17), encoded by MetaCyc_GH9O_5147_MONOMER.
- a C terminal 32 aminoacid peptide + a large subunit of hydrogenase 3 ⇌ a precursor of large subunit of hydrogenase 3 + H2O in the intracellular. MNXR63865_i (EC 3.4.23.51), encoded by MetaCyc_GH9O_3530_MONOMER.
- an AP(apurinic or apyrimidinic) site created by glycosylic bond cleavage ⇌ AP site removed from DNA in the intracellular. MNXR19648_i (EC 3.1.21.2), encoded by MetaCyc_GH9O_803_MONOMER.
- cyclobutadipyrimidine ⇌ DNA-Adjacent-Pyrimidines in the intracellular. MNXR61929_i (EC 4.1.99.3), encoded by MetaCyc_GH9O_2822_MONOMER.
- H2O + 1D-myo-inositol 6-phosphate(2-) ⇌ myo-inositol + phosphate in the intracellular. MNXR58022_i (EC 3.1.3.25), encoded by MetaCyc_GH9O_2429_MONOMER.
- myo-inositol + phosphate ⇌ 1D-myo-inositol (5)-monophosphate + H2O in the intracellular. MNXR62244_i (EC 3.1.3.25), encoded by MetaCyc_GH9O_2429_MONOMER.
- H2O + myo-inositol monophosphate ⇌ myo-inositol + phosphate in the intracellular. MNXR37344_i (EC 3.1.3.25), encoded by MetaCyc_GH9O_2429_MONOMER.
- H2O + 1D-myo-inositol (2) monophosphate ⇌ myo-inositol + phosphate in the intracellular. MNXR63326_i, no gene assigned.
- a DNA segment ⇌ a DNA segment in reverse orientation in the intracellular. MNXR24194_i (EC 5.99.1.-), encoded by MetaCyc_GH9O_3509_MONOMER.
- an AP(apurinic or apyrimidinic) site created by glycosylic bond cleavage ⇌ a damaged DNA (purine or pyrimidine) in the intracellular. MNXR24139_i (EC 3.2.2.23), encoded by MetaCyc_GH9O_4614_MONOMER.
- D-arabinose 5-phosphate ⇌ D-ribulose 5-phosphate(2-) in the intracellular. D-arabinose-5-phosphate aldose-ketose-isomerase (EC 5.3.1.13), encoded by MetaCyc_GH9O_3520_MONOMER or MetaCyc_GH9O_4123_MONOMER.
- H(+) + D-ribulose 5-phosphate(2-) + ADP ⇌ ATP + D-ribulose in the intracellular. MNXR4586_i (EC 2.7.1.16, 2.7.1.47), no gene assigned.
- D-lyxose ⇌ D-ribulose in the intracellular. MNXR61924_i (EC 5.3.1.3), encoded by MetaCyc_GH9O_3695_MONOMER.
- H(+) + H2O + guanidine + (S)-1-pyrroline-5-carboxylate ⇌ H(+) + N(omega)-hydroxyarginine in the intracellular. MNXR9565_i (EC 1.14.11.34), no gene assigned.
- H(+) + L-xylulose 5-phosphate(2-) + ADP ⇌ L(or D)-ribulose + ATP in the intracellular. MNXR62122_i (EC 2.7.1.16), encoded by MetaCyc_GH9O_129_MONOMER.
- H(+) + ADP + L-ribulose 5-phosphate(2-) ⇌ ATP + L-ribulose in the intracellular. MNXR5448_i (EC 2.7.1.16), no gene assigned.
- L-ribulose ⇌ L-arabinopyranose in the intracellular. MNXR5440_i (EC 5.3.1.4), encoded by MetaCyc_GH9O_128_MONOMER.
- a peptidoglycan polymer ⇌ a peptidoglycan polymer with GlcNAc end + a peptidoglycan polymer with 1,6-anhydromuropeptide end in the intracellular. MNXR24217_i (EC 3.2.1.-), encoded by MetaCyc_GH9O_3346_MONOMER or MetaCyc_GH9O_3511_MONOMER or MetaCyc_GH9O_3710_MONOMER or MetaCyc_GH9O_5749_MONOMER.
- a protein with correct disulfide bonds ⇌ a protein with incorrect disulfide bonds in the intracellular. MNXR20038_i (EC 5.3.4.1), encoded by MetaCyc_GH9O_2948_MONOMER or MetaCyc_GH9O_4946_MONOMER.
- H(+) + serine zwitterion + phosphate ⇌ H(+) + O-phosphonatooxyserine(2-) + H2O in the intracellular. MNXR56429_i (EC 3.1.3.3), encoded by MetaCyc_GH9O_5745_MONOMER.
- H2O + crotonobetainyl-CoA ⇌ L-carnitinyl-CoA in the intracellular. MNXR61895_i (EC 4.2.1.-), encoded by MetaCyc_GH9O_85_MONOMER.
- H(+) + H2O + N-methylmyosmine ⇌ H(+) + pseudooxynicotine in the intracellular. MNXR62778_i, no gene assigned.
- a tRNA pseudouridine38-40 ⇌ a tRNA uridine38-40 in the intracellular. MNXR48354_i (EC 5.4.99.12), encoded by MetaCyc_GH9O_120_MONOMER or MetaCyc_GH9O_600_MONOMER or MetaCyc_GH9O_3633_MONOMER or MetaCyc_GH9O_3677_MONOMER or MetaCyc_GH9O_4086_MONOMER.
- a DNA containing 6-O-methylguanine + peptidyl-cysteine ⇌ DNA (without 6-O-methylguanine) + a protein-S-methyl-L-cysteine in the intracellular. MNXR61487_i (EC 2.1.1.63), encoded by MetaCyc_GH9O_1600_MONOMER.
- H2O + benzyl benzoate ⇌ H(+) + benzoate + benzyl alcohol in the intracellular. MNXR21353_i, no gene assigned.
- H2O + benzoyl-CoA ⇌ H(+) + CoA + benzoate in the intracellular. MNXR9766_i (EC 3.1.2.23), no gene assigned.
- CoA + benzyl benzoate ⇌ benzoyl-CoA + benzyl alcohol in the intracellular. benzoyl-CoA:benzyl alcohol O-benzoyltransferase (EC 2.3.1.196), no gene assigned.
- beta-D-galactose ⇌ alpha-D-galactose in the intracellular. MNXR8754_i (EC 5.1.3.3, 5.1.3.-), encoded by MetaCyc_GH9O_2745_MONOMER.
- H(+) + alpha-D-galactose 1-phosphate(2-) + ADP ⇌ ATP + alpha-D-galactose in the intracellular. MNXR20373_i (EC 2.7.1.6), encoded by MetaCyc_GH9O_2744_MONOMER.
- stachyose + H2O ⇌ alpha-D-galactose + raffinose in the intracellular. MNXR21524_i (EC 3.2.1.22), encoded by MetaCyc_GH9O_5289_MONOMER.
- A + alpha-D-galactose ⇌ H2O + alpha-D-galactoside in the intracellular. MNXR62547_i (EC 3.2.1.22), encoded by MetaCyc_GH9O_5289_MONOMER.
- H2O + beta-melibiose ⇌ beta-D-glucose + alpha-D-galactose in the intracellular. MNXR20123_i (EC 3.2.1.22), encoded by MetaCyc_GH9O_5289_MONOMER.
- H2O + alpha,alpha-trehalose 6-phosphate(2-) ⇌ beta-D-glucose + beta-D-glucose 6-phosphate(2-) in the intracellular. MNXR24841_i (EC 3.2.1.93), encoded by MetaCyc_GH9O_5594_MONOMER.
- beta-D-glucose + alpha-D-xylose ⇌ isoprimeverose + H2O in the intracellular. MNXR22119_i (EC 3.2.1.177), encoded by MetaCyc_GH9O_4640_MONOMER.
- H2O + raffinose ⇌ sucrose + alpha-D-galactose in the intracellular. MNXR6513_i (EC 3.2.1.-, 3.2.1.22), encoded by MetaCyc_GH9O_5289_MONOMER.
- H2O + sugar phosphate ⇌ sucrose + phosphate in the intracellular. Sugar-phosphate phosphohydrolase (EC 3.1.3.23), encoded by MetaCyc_GH9O_4759_MONOMER or MetaCyc_GH9O_4905_MONOMER.
- 2 H(+) + (E)-cinnamoyl-CoA(4-) ⇌ 3-phenylpropionyl-CoA in the intracellular. MNXR62091_i, no gene assigned.
- H2O + a pectin ⇌ methanol + a pectate in the intracellular. MNXR37225_i (EC 3.1.1.11), encoded by MetaCyc_GH9O_2730_MONOMER.
- methanol + a homogalacturonan ⇌ methylesterified 1,4-‚âà√‚↬¨¨¬±-D-galacturonosyl + H2O in the intracellular. MNXR22497_i (EC 3.1.1.11), encoded by MetaCyc_GH9O_2730_MONOMER.
- sedoheptulose 7-phosphate(2-) ⇌ D-glycero-D-manno-heptose 7-phosphate in the intracellular. D-glycero-beta-D-manno-heptose-7-phosphate aldose-ketose-isomerase (EC 5.3.1.28), encoded by MetaCyc_GH9O_3285_MONOMER.
- H(+) + D-glycero-beta-D-manno-heptose 1,7-bisphosphate + ADP ⇌ D-glycero-D-manno-heptose 7-phosphate + ATP in the intracellular. MNXR58824_i (EC 2.7.1.167), encoded by MetaCyc_GH9O_3985_MONOMER.
- single-stranded DNA ⇌ a short RNA Segment in the intracellular. MNXR63873_i (EC 2.7.7.-), encoded by MetaCyc_GH9O_3996_MONOMER.
- ATP + cob(I)yrinate a,c-diamide ⇌ adenosylcob(III)yrinate a,c-diamide + triphosphate(4-) in the intracellular. MNXR62102_i (EC 2.5.1.17), encoded by MetaCyc_GH9O_1523_MONOMER.
- double-stranded DNA ⇌ a 5' phosphodinucleotide + a 5'-phosphooligonucleotide in the intracellular. MNXR61645_i (EC 3.1.21.1), encoded by MetaCyc_GH9O_4922_MONOMER.
- double-stranded DNA ⇌ a 5'-phosphooligonucleotide in the intracellular. MNXR63859_i (EC 3.1.11.5), encoded by MetaCyc_GH9O_3715_MONOMER or MetaCyc_GH9O_3716_MONOMER or MetaCyc_GH9O_3718_MONOMER.
- (2S)-2-isopropylmalate(2-) ⇌ (2R,3S)-3-isopropylmalate(2-) in the intracellular. 3-isopropylmalate dehydratase (EC 4.2.1.33), encoded by MetaCyc_GH9O_139_MONOMER or MetaCyc_GH9O_140_MONOMER or MetaCyc_GH9O_3264_MONOMER.
- H2O + adenosine 3',5'-bisphosphate ⇌ AMP + phosphate in the intracellular. Adenosine 3',5'-bisphosphate 3'-phosphohydrolase (EC 3.1.3.7), encoded by MetaCyc_GH9O_5532_MONOMER.
- peptidylproline (‚âà√¨‚àö¬¢ = 180) ⇌ peptidylproline (‚âà√¨‚àö¬¢ = 0) in the intracellular. MNXR49336_i (EC 5.2.1.8), encoded by MetaCyc_GH9O_116_MONOMER or MetaCyc_GH9O_3021_MONOMER or MetaCyc_GH9O_3117_MONOMER or MetaCyc_GH9O_4284_MONOMER or MetaCyc_GH9O_4286_MONOMER or MetaCyc_GH9O_4308_MONOMER or MetaCyc_GH9O_5521_MONOMER.
- an epoxyqueuosine34 in tRNA ⇌ queuosine at position 34 of a tRNA in the intracellular. MNXR49556_i, encoded by MetaCyc_GH9O_5477_MONOMER.
- (6R)-5,10-methenyltetrahydrofolate + ADP + phosphate ⇌ (6S)-5-formyltetrahydrofolate(2-) + ATP in the intracellular. MNXR2316_i (EC 6.3.3.2), encoded by MetaCyc_GH9O_3805_MONOMER.
- aldehydo-D-xylose ⇌ D-xylulose in the intracellular. MNXR32942_i (EC 5.3.1.5), encoded by MetaCyc_GH9O_4536_MONOMER.
- H(+) + D-xylulose 5-phosphate(2-) + ADP ⇌ ATP + D-xylulose in the intracellular. MNXR5372_i (EC 2.7.1.17), encoded by MetaCyc_GH9O_4535_MONOMER.
- H2O + Asn-tRNA(Asn) ⇌ 2 H(+) + L-asparagine zwitterion + tRNA(Asn) in the intracellular. MNXR62606_i (EC 3.1.1.29), encoded by MetaCyc_GH9O_1441_MONOMER.
- GlcNAc-1,6-anhMurNAc-L-Ala-‚âà√‚ↂÄöÄö√¢‚√Ѭ¢-D-Glu-DAP-D-Ala + H2O ⇌ N-acetyl-‚âà√‚ↂÄöÄö√¢¬ß-D-glucosamine(anhydrous)-N-acetylmuramate + L-alanyl-gamma-D-glutamyl-meso-diaminopimelate-D-alanine in the intracellular. MNXR24228_i (EC 3.5.1.28), encoded by MetaCyc_GH9O_181_MONOMER or MetaCyc_GH9O_502_MONOMER or MetaCyc_GH9O_3511_MONOMER or MetaCyc_GH9O_3713_MONOMER or MetaCyc_GH9O_5480_MONOMER.
- N-acetyl-beta-D-glucosamine + 1,6-anhydro-N-acetyl-beta-muramate ⇌ N-acetyl-‚âà√‚ↂÄöÄö√¢¬ß-D-glucosamine(anhydrous)-N-acetylmuramate + H2O in the intracellular. MNXR63890_i (EC 3.2.1.52), encoded by MetaCyc_GH9O_2310_MONOMER.
- 3-methyladenine + a DNA containing a purinic site ⇌ a DNA with alkylated adenine + H2O in the intracellular. MNXR24216_i (EC 3.2.2.20), encoded by MetaCyc_GH9O_4515_MONOMER.
- beta-D-glucose 1-phosphate(2-) ⇌ alpha-D-glucose 1-phosphate(2-) in the intracellular. MNXR37313_i, no gene assigned.
- H(+) + dTDP + alpha-D-FucNAc4-(1->4)-beta-D-ManNAcA-(1->4)-D-GlcNAc-undecaprenyl diphosphate ⇌ beta-D-ManNAcA-(1->4)-alpha-D-GlcNAc-1-diphospho-ditrans,octacis-undecaprenol + dTDP-4-acetamido-4,6-dideoxy-D-galactose in the intracellular. MNXR61951_i (EC 2.4.1.-), encoded by MetaCyc_GH9O_4862_MONOMER.
- H2O + phosphatidylglycerophosphate (1-octadecenoyl(9Z), 2-palmitoyl) ⇌ phosphate + 1-18:1-2-16:0-phosphatidylglycerol in the intracellular. MNXR62919_i (EC 3.1.3.27), encoded by MetaCyc_GH9O_1538_MONOMER or MetaCyc_GH9O_3156_MONOMER.
- H(+) + D-hexose 6-phosphate + ADP ⇌ D-hexose + ATP in the intracellular. ATP:D-hexose 6-phosphotransferase (EC 2.7.1.1), encoded by MetaCyc_GH9O_555_MONOMER.
- D-galacturonate ⇌ D-tagaturonate in the intracellular. MNXR2850_i (EC 5.3.1.12), encoded by MetaCyc_GH9O_3907_MONOMER.
- (Z)-but-2-ene-1,2,3-tricarboxylate ⇌ trans-2-methylaconitate in the intracellular. MNXR23552_i, no gene assigned.
- GMP(3-) + N(alpha)-acetyl-L-lysine methyl ester ⇌ N(epsilon)-(5'-guanylyl)-N(alpha)-acetyl-L-lysine methyl ester + H2O in the intracellular. MNXR63869_i (EC 3.9.1.-), encoded by MetaCyc_GH9O_2314_MONOMER.
- an N-acetyl-‚âà√‚ↂÄöÄö√¢¬ß-D-hexosaminide + H2O ⇌ an N-acetyl-‚âà√‚ↂÄöÄö√¢¬ß-D-hexosamine + A in the intracellular. MNXR61712_i (EC 3.2.1.52), encoded by MetaCyc_GH9O_2310_MONOMER.
- H2O + 5-chloro-4-hydroxy-2-oxopentanoate ⇌ 5-chloro-5-deoxy-D-ribonate in the intracellular. MNXR21669_i (EC 4.2.1.-), encoded by MetaCyc_GH9O_4839_MONOMER.
- H2O + an N-acetyl-D-galactosalaminyl-[glycoprotein] ⇌ Polysaccharide + N-acetyl-beta-D-galactosamine in the intracellular. MNXR62415_i (EC 3.2.1.52), encoded by MetaCyc_GH9O_2310_MONOMER.
- H2O + beta-D-GlcpNAc-(1->4)-beta-D-GlcpNAc-(1->4)-beta-D-GlcpNAc ⇌ N-acetyl-D-glucosamine + N,N'-diacetylchitobiose in the intracellular. MNXR62645_i (EC 3.2.1.52), encoded by MetaCyc_GH9O_2310_MONOMER.
- ADP + single-stranded DNA + phosphate ⇌ a supercoiled duplex DNA + ATP in the intracellular. MNXR63871_i, encoded by MetaCyc_GH9O_2681_MONOMER or MetaCyc_GH9O_4634_MONOMER or MetaCyc_GH9O_4901_MONOMER or MetaCyc_GH9O_5219_MONOMER.
- H(+) + N-acetyl-D-glucosamine 6-phosphate + ADP ⇌ N-acetyl-beta-D-glucosamine + ATP in the intracellular. MNXR20567_i (EC 2.7.1.59), encoded by MetaCyc_GH9O_2295_MONOMER.
- cleaved repressor LexA ⇌ repressor LexA in the intracellular. MNXR19906_i (EC 3.4.21.88), encoded by MetaCyc_GH9O_5209_MONOMER.
- H2O + 3-trans,5-cis-tetradecadienoyl-CoA ⇌ H(+) + CoA + 3-trans,5-cis-tetradecadienoate in the intracellular. MNXR63918_i (EC 3.1.2.-), encoded by MetaCyc_GH9O_3103_MONOMER.
- beta-D-ribopyranose ⇌ beta-D-ribose in the intracellular. D-ribose pyranase (EC 5.-.-.-, 5.4.99.-, 5.5.1.n1), encoded by MetaCyc_GH9O_4815_MONOMER.
- DNA combined with exogenous DNA to form a recombinational junction ⇌ resolution of recombinational junction formation of two intact strands in the intracellular. MNXR19655_i (EC 3.1.22.4), encoded by MetaCyc_GH9O_1264_MONOMER.
- a 23S rRNA pseudouridine746 ⇌ a 23S rRNA uridine746 in the intracellular. MNXR9194_i (EC 5.4.99.29), encoded by MetaCyc_GH9O_3365_MONOMER or MetaCyc_GH9O_5176_MONOMER.
- a 23S rRNA pseudouridine1911/1915/1917 ⇌ a 23S rRNA uridine1911/1915/1917 in the intracellular. MNXR21744_i (EC 5.4.99.23), encoded by MetaCyc_GH9O_3365_MONOMER or MetaCyc_GH9O_5176_MONOMER.
- trehalose-cis-keto-mono-mycolate + phosphate ⇌ 6-O-cis-keto-mycolyl-trehalose-6-phosphate + H2O in the intracellular. MNXR24435_i (EC 3.1.3.12), encoded by MetaCyc_GH9O_1227_MONOMER.
- a 23S rRNA pseudouridine2457 ⇌ a 23S rRNA uridine2457 in the intracellular. MNXR9197_i (EC 5.4.99.20), encoded by MetaCyc_GH9O_3365_MONOMER or MetaCyc_GH9O_5176_MONOMER.
- alpha,alpha'-trehalose 6-mycolate + phosphate ⇌ 6-O-mycolyl-trehalose-6-phosphate + H2O in the intracellular. MNXR24432_i (EC 3.1.3.12), encoded by MetaCyc_GH9O_1227_MONOMER.
- a 23S rRNA pseudouridine955/2504/2580 ⇌ a 23S rRNA uridine955/2504/2580 in the intracellular. MNXR21745_i (EC 5.4.99.24), encoded by MetaCyc_GH9O_2335_MONOMER or MetaCyc_GH9O_3365_MONOMER or MetaCyc_GH9O_5176_MONOMER.
- a 23S rRNA pseudouridine2604 ⇌ a uridine2604 in 23S rRNA in the intracellular. MNXR9198_i (EC 5.4.99.21), encoded by MetaCyc_GH9O_3365_MONOMER or MetaCyc_GH9O_5176_MONOMER.
- trehalose-trans-keto-mono-mycolate + phosphate ⇌ 6-O-trans-keto-mycolyl-trehalose-6-phosphate + H2O in the intracellular. MNXR24436_i (EC 3.1.3.12), encoded by MetaCyc_GH9O_1227_MONOMER.
- a pseudouridine2605 in 23S rRNA ⇌ a 23S rRNA uridine2605 in the intracellular. MNXR9199_i (EC 5.4.99.22), encoded by MetaCyc_GH9O_3365_MONOMER or MetaCyc_GH9O_5176_MONOMER.
- trehalose-cis-methoxy-mono-mycolate + phosphate ⇌ 6-O-cis-methoxy-mycolyl-trehalose-6-phosphate + H2O in the intracellular. MNXR24433_i (EC 3.1.3.12), encoded by MetaCyc_GH9O_1227_MONOMER.
- trehalose-trans-methoxy-mono-mycolate + phosphate ⇌ 6-O-trans-methoxy-mycolyl-trehalose-6-phosphate + H2O in the intracellular. MNXR24434_i (EC 3.1.3.12), encoded by MetaCyc_GH9O_1227_MONOMER.
- a phosphorylated isocitrate dehydrogenase + ADP ⇌ an isocitrate dehydrogenase + ATP in the intracellular. MNXR20632_i (EC 2.7.11.5), encoded by MetaCyc_GH9O_5168_MONOMER.
- (S)-4,5-dihydroxypentane-2,3-dione ⇌ (2S,4S)-2-methyl-2,4-dihydroxydihydrofuran-3-one in the intracellular. MNXR20792_i, no gene assigned.
- H2O + (2S,4S)-2-methyl-2,4-dihydroxydihydrofuran-3-one ⇌ (2S,4S)-2-methyl-2,3,3,4-tetrahydroxytetrahydrofuran in the intracellular. MNXR20794_i, no gene assigned.
- a cis-‚âà√‚ↂÄöàö√Ü3-decenoyl- ⇌ a trans-‚âà√‚ↂÄöàö√Ü2-decenoyl- in the intracellular. MNXR20037_i (EC 5.3.3.14), no gene assigned.
- 2-Hydroxy-2,4-pentadienoate ⇌ (3Z)-2-oxopent-3-enoate in the intracellular. MNXR63002_i, no gene assigned.
- H(+) + 3-isopropenyl-6-oxoheptanoate ⇌ 7-hydroxy-4-isopropenyl-7-methyloxepan-2-one in the intracellular. MNXR24096_i (EC 1.14.13.105), no gene assigned.
- CMP + H2O ⇌ cytidine + phosphate in the intracellular. RXN-14026, encoded by MetaCyc_GH9O_3066_MONOMER.
- 2-acylglycerol ⇌ a monoacylglycerol in the intracellular. MNXR63184_i, no gene assigned.
- H(+) + GMP(3-) + adenosylcobalamin 5'-phosphate ⇌ adenosylcobinamide-GDP + alpha-ribazole 5'-phosphate(2-) in the intracellular. MNXR11325_i (EC 2.7.8.26), encoded by MetaCyc_GH9O_1086_MONOMER.
- H2O + adenosylcobalamin 5'-phosphate ⇌ adenosylcobalamin + phosphate in the intracellular. MNXR9339_i (EC 3.1.3.73), encoded by MetaCyc_GH9O_2900_MONOMER.
- 2,3-diketogulonate ⇌ 2-carboxy-L-xylonolactone in the intracellular. MNXR22398_i, no gene assigned.
- H2O + 2-carboxy-L-xylonolactone ⇌ H(+) + 2-carboxy-L-threo-pentonate in the intracellular. MNXR22399_i, no gene assigned.
- (5-hydroxyindol-3-yl)acetaldehyde + L-cysteine zwitterion ⇌ 5-hydroxyindole thiazolidine carboxylate + H2O in the intracellular. MNXR21031_i, no gene assigned.
- H(+) + a purine diphosphate + adenosylcobinamide phosphate(1-) ⇌ a purine triphosphate + adenosylcobinamide in the intracellular. MNXR61609_i (EC 2.7.1.156), encoded by MetaCyc_GH9O_1085_MONOMER.
- cyclic- 3,4-O-oxalyl-L-threonate ⇌ cyclic-2,3-O-oxalyl-L-threonate in the intracellular. MNXR22400_i, no gene assigned.
- H2O + 2-deoxy-D-glucose 6-phosphate ⇌ phosphate + 2-deoxy-D-glucose in the intracellular. 2-Deoxy-D-glucose 6-phosphate phosphohydrolase (EC 3.1.3.68), encoded by MetaCyc_GH9O_2015_MONOMER.
- a 3' half-tRNA molecule with a hydroxyl on its 5' end ⇌ a ligated tRNA in the intracellular. MNXR24190_i (EC 6.5.1.-), encoded by MetaCyc_GH9O_238_MONOMER.
- ferric (2,3-dihydroxybenzoylserine)3 ⇌ ferric enterobactin + H2O in the intracellular. MNXR24355_i, encoded by MetaCyc_GH9O_2970_MONOMER.
- a tRNA pseudouridine13 ⇌ a tRNA uridine13 in the intracellular. MNXR9192_i (EC 5.4.99.27), encoded by MetaCyc_GH9O_3677_MONOMER.
- a tRNA pseudouridine32 ⇌ a tRNA uridine32 in the intracellular. MNXR9193_i (EC 5.4.99.28), encoded by MetaCyc_GH9O_3677_MONOMER.
- 3 H2O + enterobactin ⇌ 3 H(+) + 3 N-(2,3-dihydroxybenzoyl)-L-serinate in the intracellular. MNXR1900_i, encoded by MetaCyc_GH9O_2970_MONOMER.
- a tRNA pseudouridine55 ⇌ a tRNA uridine55 in the intracellular. MNXR9190_i (EC 5.4.99.25), encoded by MetaCyc_GH9O_3677_MONOMER.
- AMP + RNase II substrate with no poly-A tail ⇌ RNase II poly-A substrate mRNA in the intracellular. MNXR24324_i (EC 3.1.13.1), encoded by MetaCyc_GH9O_666_MONOMER or MetaCyc_GH9O_1550_MONOMER or MetaCyc_GH9O_1884_MONOMER or MetaCyc_GH9O_4188_MONOMER.
- a tRNA pseudouridine65 ⇌ a tRNA uridine65 in the intracellular. MNXR9191_i (EC 5.4.99.26), encoded by MetaCyc_GH9O_3677_MONOMER.
- (S)-4,5-dihydroxypentane-2,3-dione ⇌ (2R,4S)-2-methyl-2,4-dihydroxydihydrofuran-3-one in the intracellular. MNXR62124_i, no gene assigned.
- H2O + (2R,4S)-2-methyl-2,4-dihydroxydihydrofuran-3-one ⇌ (2R,4S)-2-methyltetrahydrofuran-2,3,3,4-tetrol in the intracellular. MNXR62125_i, no gene assigned.
- H(+) + ADP + a protein-L-tyrosine phosphate ⇌ ATP + a [protein]-L-tyrosine in the intracellular. MNXR19561_i (EC 2.7.10.1, 2.7.10.2), encoded by MetaCyc_GH9O_912_MONOMER.
- H2O + a protein-L-tyrosine phosphate ⇌ a [protein]-L-tyrosine + phosphate in the intracellular. MNXR20666_i (EC 3.1.3.48), encoded by MetaCyc_GH9O_911_MONOMER.
- H(+) + an aminated amine donor + vanillin ⇌ vanillylamine + a deaminated amine donor in the intracellular. MNXR63637_i (EC 2.6.1.-), encoded by MetaCyc_GH9O_2952_MONOMER.
- ATP + double-stranded DNA ⇌ a negatively supercoiled DNA + ADP + phosphate in the intracellular. MNXR61838_i (EC 5.99.1.3), encoded by MetaCyc_GH9O_714_MONOMER or MetaCyc_GH9O_4763_MONOMER.
- a negatively supercoiled DNA ⇌ a relaxed DNA in the intracellular. MNXR20040_i (EC 5.99.1.2), encoded by MetaCyc_GH9O_1529_MONOMER or MetaCyc_GH9O_2042_MONOMER or MetaCyc_GH9O_3954_MONOMER or MetaCyc_GH9O_3962_MONOMER or MetaCyc_GH9O_5336_MONOMER.
- 3-trans,5-cis-tetradecadienoyl-CoA ⇌ 2-trans,5-cis-tetradecadienoyl-CoA in the intracellular. MNXR63919_i, no gene assigned.
- H2O + 2-trans,5-cis-tetradecadienoyl-CoA ⇌ 3-hydroxy-5-cis-tetradecenoyl-CoA in the intracellular. MNXR24269_i, no gene assigned.
- H2O + peptidoglycan D-alanyl-DAP crosslink ⇌ peptidoglycan tetrapeptide, glycan chain 1 + peptidoglycan tetrapeptide, glycan chain 2 in the intracellular. MNXR49853_i (EC 3.4.-.-), encoded by MetaCyc_GH9O_849_MONOMER.
- O-phosphonato-L-homoserine(2-) + L-cysteine zwitterion ⇌ L-cystathionine dizwitterion + phosphate in the intracellular. MNXR20243_i (EC 2.5.1.-), encoded by MetaCyc_GH9O_5071_MONOMER.
- H2O + 1,6-anhydro-N-acetyl-beta-muramate + ATP ⇌ H(+) + N-acetyl-beta-muramate 6-phosphate + ADP in the intracellular. ATP:1,6-anhydro-N-acetylmuramate 6-phosphotransferase (EC 2.7.1.170), encoded by MetaCyc_GH9O_1872_MONOMER.
- H2O + xylan ⇌ alpha-D-xylose in the intracellular. MNXR37949_i (EC 3.2.1.177), encoded by MetaCyc_GH9O_4640_MONOMER.
- glycine + L-tyrosine zwitterion + L-aspartate(1-) + L-lysinium(1+) + L-threonine zwitterion + L-isoleucine zwitterion + L-leucine zwitterion + L-valine zwitterion + L-argininium(1+) + L-asparagine zwitterion + glutamate(1-) + L-glutamine zwitterion + L-proline + L-histidine zwitterion + L-alanine zwitterion + L-serine + L-cysteine zwitterion + L-methionine zwitterion + L-phenylalanine + L-tryptophan zwitterion + AMP + GMP(3-) + CMP + UMP(2-) + dAMP + dGMP(2-) + dCMP(2-) + dTMP + glycogen + ATP → ADP + phosphate + biomass in the biomass. BIOMASS_REACTION, no gene assigned.
- aryl sulfate + phenol ⇌ aryl sulfate + phenol in the intracellular. Arylsulfate:phenol sulfotransferase (EC 2.8.2.22), encoded by MetaCyc_GH9O_3975_MONOMER.
- ATP + long chain polyphosphate ⇌ long chain polyphosphate + ADP in the intracellular. MNXR20651_i (EC 2.7.4.1), encoded by MetaCyc_GH9O_441_MONOMER.
- H2O + long chain polyphosphate ⇌ long chain polyphosphate + phosphate in the intracellular. MNXR20341_i (EC 3.6.1.11), encoded by MetaCyc_GH9O_440_MONOMER.
- polypeptide ⇌ 2 polypeptide in the intracellular. MNXR19827_i (EC 3.4.11.-, 3.4.11.2, 3.4.21.-), encoded by MetaCyc_GH9O_266_MONOMER or MetaCyc_GH9O_4163_MONOMER or MetaCyc_GH9O_4165_MONOMER or MetaCyc_GH9O_2499_MONOMER.